Cardiolipin Biosynthesis CL(a-13:0/i-24:0/i-22:0/i-18:0)[rac] (SMP0586494)

Organism: Bos taurus
Category: Metabolite Pathway / Metabolic
Propagated by homology from SMP0494697

Summary:
Cardiolipin (CL) is an important component of the inner mitochondrial membrane where it constitutes about 20% of the total lipid composition. It is essential for the optimal function of numerous enzymes that are involved in mitochondrial energy metabolism (Wikipedia). Cardiolipin biosynthesis occurs mainly in the mitochondria, but there also exists an alternative synthesis route for CDP-diacylglycerol that takes place in the endoplasmic reticulum. This second route may supplement this pathway. All membrane-localized enzymes are coloured dark green in the image. First, dihydroxyacetone phosphate (or glycerone phosphate) from glycolysis is used by the cytosolic enzyme glycerol-3-phosphate dehydrogenase [NAD(+)] to synthesize sn-glycerol 3-phosphate. Second, the mitochondrial outer membrane enzyme glycerol-3-phosphate acyltransferase esterifies an acyl-group to the sn-1 position of sn-glycerol 3-phosphate to form 1-acyl-sn-glycerol 3-phosphate (lysophosphatidic acid or LPA). Third, the enzyme 1-acyl-sn-glycerol-3-phosphate acyltransferase converts LPA into phosphatidic acid (PA or 1,2-diacyl-sn-glycerol 3-phosphate) by esterifying an acyl-group to the sn-2 position of the glycerol backbone. PA is then transferred to the inner mitochondrial membrane to continue cardiolipin synthesis. Fourth, magnesium-dependent phosphatidate cytidylyltransferase catalyzes the conversion of PA into CDP-diacylglycerol. Fifth, CDP-diacylglycerol--glycerol-3-phosphate 3-phosphatidyltransferase synthesizes phosphatidylglycerophosphate (PGP). Sixth, phosphatidylglycerophosphatase and protein-tyrosine phosphatase dephosphorylates PGP to form phosphatidylglycerol (PG). Last, cardiolipin synthase catalyzes the synthesis of cardiolipin by transferring a phosphatidyl group from a second CDP-diacylglycerol to PG. It requires a divalent metal cation cofactor.

Proteins:
Glycerol-3-phosphate dehydrogenase [NAD(+)], cytoplasmic (GPD1, Q5EA88); Glycerol-3-phosphate dehydrogenase [NAD(+)], cytoplasmic (GPD1, Q2HJE6); Phosphatidate cytidylyltransferase 2 (CDS2, A0JNC1); CDP-diacylglycerol--glycerol-3-phosphate 3-phosphatidyltransferase, mitochondrial (PGS1, Q2KJ28); Glycerol-3-phosphate acyltransferase; 1-Acyl-sn-glycerol-3-phosphate acyltransferase epsilon; Phosphatidylglycerophosphatase and protein-tyrosine phosphatase 1; Cardiolipin synthase

Genes in the diagram:
GPAM, AGPAT4, PTPMT1, CRLS1

Metabolites:
Anteisotridecanoyl-CoA; CDP-DG(a-13:0/i-24:0); CDP-DG(i-22:0/i-18:0); Coenzyme A; Cytidine monophosphate; Cytidine triphosphate; Dihydroxyacetone phosphate; Glycerol 3-phosphate; Hydrogen Ion; Isotetracosanoyl-CoA; LysoPA(a-13:0/0:0); NAD; NADH; PA(a-13:0/i-24:0); PG(16:0/16:0); PGP(a-13:0/i-24:0); Phosphate; Pyrophosphate; Water

Reactions among these elements:
1. Dihydroxyacetone phosphate + NADH => Glycerol 3-phosphate + NAD; catalysed by Glycerol-3-phosphate dehydrogenase [NAD(+)], cytoplasmic (GPD1)
2. Anteisotridecanoyl-CoA + Glycerol 3-phosphate => Coenzyme A + LysoPA(a-13:0/0:0); catalysed by Glycerol-3-phosphate acyltransferase
3. LysoPA(a-13:0/0:0) + Isotetracosanoyl-CoA => PA(a-13:0/i-24:0) + Coenzyme A; catalysed by 1-Acyl-sn-glycerol-3-phosphate acyltransferase epsilon
4. Cytidine triphosphate + PA(a-13:0/i-24:0) => Pyrophosphate + CDP-DG(a-13:0/i-24:0); catalysed by Phosphatidate cytidylyltransferase 2
5. CDP-DG(a-13:0/i-24:0) + Glycerol 3-phosphate => PGP(a-13:0/i-24:0) + Cytidine monophosphate; catalysed by CDP-diacylglycerol--glycerol-3-phosphate 3-phosphatidyltransferase, mitochondrial

References:
PMID 16305752, PMID 16276094, PMID 19393038